One subsystem of Path2Models BMID000000140438, a genome-scale metabolic model of Paenibacillus polymyxa (strain SC2): 44 reactions and 24 genes.
The model assigns no subsystems; reactions are grouped by the KEGG pathway of their KEGG reaction, so a group may be only a fragment of its pathway. Arrows are two-way because the pipeline did not curate directions.

- H(+) + NADH(2-) + (2E)-Octadecenoyl-[acp] <=> Octadecanoyl-[acyl-carrier protein] + NAD(+) in the intracellular. R07765 (EC 1.3.1.93), encoded by PPSC2_c0080.
- H(+) + NADH(2-) + trans-Hexadec-2-enoyl-[acp] <=> NAD(+) + palmitoyl-[acyl-carrier protein] in the intracellular. Hexadecanoyl-[acyl-carrier protein]:malonyl-CoA C-acyltransferase(decarboxylating, oxoacyl- and enoyl-reducing) (EC 1.3.1.9, 2.3.1.86), encoded by PPSC2_c0080.
- CO(2) + 3-Oxostearoyl-[acp] + holo-[acyl-carrier protein] <=> carboxyacetyl-[acyl-carrier protein] + palmitoyl-[acyl-carrier protein] in the intracellular. R07762 (EC 2.3.1.179, 2.3.1.199, 2.3.1.41), encoded by PPSC2_c1945 or PPSC2_c2053.
- H(+) + trans-Hexadec-2-enoyl-[acp] + NADPH <=> NADP(+) + palmitoyl-[acyl-carrier protein] in the intracellular. Hexadecanoyl-[acyl-carrier protein:malonyl-CoA C-acyltransferase(decarboxylating, oxoacyl- and enoyl-reducing and thioester-hydrolysing) (EC 1.3.1.10, 2.3.1.85), encoded by PPSC2_c0080.
- H(+) + 3-Oxostearoyl-[acp] + NADPH <=> 3-Hydroxyoctadecanoyl-[acp] + NADP(+) in the intracellular. R07763 (EC 1.1.1.100), encoded by PPSC2_c2051 or PPSC2_c2163 or PPSC2_c2569 or PPSC2_c2845 or PPSC2_c4390 or PPSC2_c5085 or PPSC2_c5301 or PPSC2_c5306.
- H2O + (2E)-Octadecenoyl-[acp] <=> 3-Hydroxyoctadecanoyl-[acp] in the intracellular. R07764 (EC 4.2.1.134), encoded by PPSC2_c0085 or PPSC2_c4943.
- H(+) + 3-oxopalmitoyl-[acyl-carrier protein] + NADPH <=> (3R)-3-Hydroxypalmitoyl-[acyl-carrier protein] + NADP(+) in the intracellular. (3R)-3-Hydroxypalmitoyl-[acyl-carrier-protein]:NADP+ oxidoreductase (EC 1.1.1.100, 2.3.1.85, 2.3.1.86), encoded by PPSC2_c2051 or PPSC2_c2163 or PPSC2_c2569 or PPSC2_c2845 or PPSC2_c4390 or PPSC2_c5085 or PPSC2_c5301 or PPSC2_c5306.
- H2O + trans-Hexadec-2-enoyl-[acp] <=> (3R)-3-Hydroxypalmitoyl-[acyl-carrier protein] in the intracellular. (3R)-3-Hydroxypalmitoyl-[acyl-carrier-protein] hydro-lyase (EC 2.3.1.85, 2.3.1.86, 4.2.1.59, 4.2.1.61), encoded by PPSC2_c0085 or PPSC2_c4943.
- H(+) + 3-Oxotetradecanoyl-[acp] + NADPH <=> (3R)-3-Hydroxytetradecanoyl-[acyl-carrier protein] + NADP(+) in the intracellular. (3R)-3-Hydroxytetradecanoyl-[acyl-carrier-protein]:NADP+ oxidoreductase (EC 1.1.1.100, 2.3.1.85, 2.3.1.86), encoded by PPSC2_c2051 or PPSC2_c2163 or PPSC2_c2569 or PPSC2_c2845 or PPSC2_c4390 or PPSC2_c5085 or PPSC2_c5301 or PPSC2_c5306.
- H2O + trans-Tetradec-2-enoyl-[acp] <=> (3R)-3-Hydroxytetradecanoyl-[acyl-carrier protein] in the intracellular. (3R)-3-Hydroxypalmitoyl-[acyl-carrier-protein] hydro-lyase (EC 2.3.1.85, 2.3.1.86, 4.2.1.59, 4.2.1.61), encoded by PPSC2_c0085 or PPSC2_c4943.
- H(+) + 3-Oxododecanoyl-[acp] + NADPH <=> (R)-3-Hydroxydodecanoyl-[acp] + NADP(+) in the intracellular. (3R)-3-Hydroxydodecanoyl-[acyl-carrier-protein]:NADP+ oxidoreductase (EC 1.1.1.100, 2.3.1.85, 2.3.1.86), encoded by PPSC2_c2051 or PPSC2_c2163 or PPSC2_c2569 or PPSC2_c2845 or PPSC2_c4390 or PPSC2_c5085 or PPSC2_c5301 or PPSC2_c5306.
- H2O + trans-Dodec-2-enoyl-[acp] <=> (R)-3-Hydroxydodecanoyl-[acp] in the intracellular. (3R)-3-Hydroxybutanoyl-[acyl-carrier-protein] hydro-lyase (EC 2.3.1.85, 2.3.1.86, 4.2.1.58, 4.2.1.59, 4.2.1.60, 4.2.1.61), encoded by PPSC2_c0085 or PPSC2_c4943.
- H(+) + 3-Oxodecanoyl-[acp] + NADPH <=> (3R)-3-Hydroxydecanoyl-[acyl-carrier protein] + NADP(+) in the intracellular. (3R)-3-Hydroxydecanoyl-[acyl-carrier-protein]:NADP+ oxidoreductase (EC 1.1.1.100, 2.3.1.85, 2.3.1.86), encoded by PPSC2_c2051 or PPSC2_c2163 or PPSC2_c2569 or PPSC2_c2845 or PPSC2_c4390 or PPSC2_c5085 or PPSC2_c5301 or PPSC2_c5306.
- H2O + trans-Dec-2-enoyl-[acp] <=> (3R)-3-Hydroxydecanoyl-[acyl-carrier protein] in the intracellular. (3R)-3-Hydroxybutanoyl-[acyl-carrier-protein] hydro-lyase (EC 2.3.1.85, 2.3.1.86, 4.2.1.58, 4.2.1.59, 4.2.1.60, 4.2.1.61), encoded by PPSC2_c0085 or PPSC2_c4943.
- H(+) + 3-Oxooctanoyl-[acp] + NADPH <=> (3R)-3-Hydroxyoctanoyl-[acyl-carrier protein] + NADP(+) in the intracellular. (3R)-3-Hydroxyoctanoyl-[acyl-carrier-protein]:NADP+ oxidoreductase (EC 1.1.1.100, 2.3.1.85, 2.3.1.86), encoded by PPSC2_c2051 or PPSC2_c2163 or PPSC2_c2569 or PPSC2_c2845 or PPSC2_c4390 or PPSC2_c5085 or PPSC2_c5301 or PPSC2_c5306.
- H2O + trans-Oct-2-enoyl-[acp] <=> (3R)-3-Hydroxyoctanoyl-[acyl-carrier protein] in the intracellular. (3R)-3-Hydroxybutanoyl-[acyl-carrier-protein] hydro-lyase (EC 2.3.1.85, 2.3.1.86, 4.2.1.58, 4.2.1.59, 4.2.1.61), encoded by PPSC2_c0085 or PPSC2_c4943.
- H(+) + 3-Oxohexanoyl-[acp] + NADPH <=> (R)-3-Hydroxyhexanoyl-[acp] + NADP(+) in the intracellular. (3R)-3-Hydroxyhexanoyl-[acyl-carrier-protein]:NADP+ oxidoreductase (EC 1.1.1.100, 2.3.1.85, 2.3.1.86), encoded by PPSC2_c2051 or PPSC2_c2163 or PPSC2_c2569 or PPSC2_c2845 or PPSC2_c4390 or PPSC2_c5085 or PPSC2_c5301 or PPSC2_c5306.
- H2O + trans-Hex-2-enoyl-[acp] <=> (R)-3-Hydroxyhexanoyl-[acp] in the intracellular. (3R)-3-Hydroxybutanoyl-[acyl-carrier-protein] hydro-lyase (EC 2.3.1.85, 2.3.1.86, 4.2.1.58, 4.2.1.59), encoded by PPSC2_c0085 or PPSC2_c4943.
- H(+) + acetoacetyl-[acyl-carrier protein] + NADPH <=> NADP(+) + (3R)-3-Hydroxybutanoyl-[acyl-carrier protein] in the intracellular. (3R)-3-Hydroxybutanoyl-[acyl-carrier protein]:NADP+ oxidoreductase (EC 1.1.1.100, 2.3.1.85, 2.3.1.86), encoded by PPSC2_c2051 or PPSC2_c2163 or PPSC2_c2569 or PPSC2_c2845 or PPSC2_c4390 or PPSC2_c5085 or PPSC2_c5301 or PPSC2_c5306.
- H2O + But-2-enoyl-[acyl-carrier protein] <=> (3R)-3-Hydroxybutanoyl-[acyl-carrier protein] in the intracellular. (3R)-3-Hydroxybutanoyl-[acyl-carrier-protein] hydro-lyase (EC 4.2.1.58, 4.2.1.59), encoded by PPSC2_c0085 or PPSC2_c4943.
- H(+) + trans-Tetradec-2-enoyl-[acp] + NADPH <=> NADP(+) + myristoyl-[acyl-carrier protein] in the intracellular. Tetradecanoyl-[acyl-carrier protein]:malonyl-CoA C-acyltransferase(decarboxylating, oxoacyl- and enoyl-reducing and thioester-hydrolysing) (EC 1.3.1.10, 2.3.1.85), encoded by PPSC2_c0080.
- CO(2) + 3-oxopalmitoyl-[acyl-carrier protein] + holo-[acyl-carrier protein] <=> carboxyacetyl-[acyl-carrier protein] + myristoyl-[acyl-carrier protein] in the intracellular. Tetradecanoyl-[acyl-carrier protein]:malonyl-[acyl-carrier-protein] C-acyltransferase (decarboxylating) (EC 2.3.1.179, 2.3.1.180, 2.3.1.41, 2.3.1.85, 2.3.1.86), encoded by PPSC2_c1945 or PPSC2_c2053.
- acetyl-[acyl-carrier protein] + carboxyacetyl-[acyl-carrier protein] <=> acetoacetyl-[acyl-carrier protein] + CO(2) + holo-[acyl-carrier protein] in the intracellular. Acyl-[acyl-carrier-protein]:malonyl-[acyl-carrier-protein] C-acyltransferase (decarboxylating) (EC 2.3.1.179, 2.3.1.180, 2.3.1.41, 2.3.1.85, 2.3.1.86), encoded by PPSC2_c0841 or PPSC2_c2049 or PPSC2_c3420 or PPSC2_c1945 or PPSC2_c2053.
- CoA + acetyl-[acyl-carrier protein] <=> acetyl-CoA(4-) + holo-[acyl-carrier protein] in the intracellular. acetyl-CoA:[acyl-carrier-protein] S-acetyltransferase (EC 2.3.1.179, 2.3.1.180, 2.3.1.38, 2.3.1.41, 2.3.1.85, 2.3.1.86), encoded by PPSC2_c0841 or PPSC2_c2049 or PPSC2_c3420.
- CO(2) + 3-Oxotetradecanoyl-[acp] + holo-[acyl-carrier protein] <=> carboxyacetyl-[acyl-carrier protein] + a dodecanoyl-[acp] in the intracellular. dodecanoyl-[acyl-carrier-protein]:malonyl-[acyl-carrier-protein] C-acyltransferase (decarboxylating) (EC 2.3.1.179, 2.3.1.180, 2.3.1.41, 2.3.1.85, 2.3.1.86), encoded by PPSC2_c1945 or PPSC2_c2053.
- H(+) + NADH(2-) + trans-Dodec-2-enoyl-[acp] <=> a dodecanoyl-[acp] + NAD(+) in the intracellular. Dodecanoyl-[acyl-carrier protein]:malonyl-CoA C-acyltransferase(decarboxylating, oxoacyl- and enoyl-reducing) (EC 1.3.1.9, 2.3.1.86), encoded by PPSC2_c0080.
- H(+) + trans-Dodec-2-enoyl-[acp] + NADPH <=> NADP(+) + a dodecanoyl-[acp] in the intracellular. Dodecanoyl-[acyl-carrier protein]: malonyl-CoA C-acyltransferase(decarboxylating, oxoacyl- and enoyl-reducing and thioester-hydrolysing) (EC 1.3.1.10, 2.3.1.85), encoded by PPSC2_c0080.
- H2O + a dodecanoyl-[acp] <=> H(+) + laurate + holo-[acyl-carrier protein] in the intracellular. Dodecanoyl-[acyl-carrier-protein] hydrolase (EC 3.1.2.14, 3.1.2.21), no gene assigned.
- CO(2) + 3-Oxododecanoyl-[acp] + holo-[acyl-carrier protein] <=> decanoyl-[acyl-carrier protein] + carboxyacetyl-[acyl-carrier protein] in the intracellular. Decanoyl-[acyl-carrier protein]:malonyl-[acyl-carrier-protein] C-acyltransferase (decarboxylating) (EC 2.3.1.179, 2.3.1.180, 2.3.1.41, 2.3.1.85, 2.3.1.86), encoded by PPSC2_c1945 or PPSC2_c2053.
- H(+) + NADH(2-) + trans-Dec-2-enoyl-[acp] <=> decanoyl-[acyl-carrier protein] + NAD(+) in the intracellular. Decanoyl-[acyl-carrier protein]:malonyl-CoA C-acyltransferase(decarboxylating, oxoacyl- and enoyl-reducing) (EC 1.3.1.9, 2.3.1.86), encoded by PPSC2_c0080.
- H(+) + trans-Dec-2-enoyl-[acp] + NADPH <=> decanoyl-[acyl-carrier protein] + NADP(+) in the intracellular. Decanoyl-[acyl-carrier protein]:malonyl-CoA C-acyltransferase(decarboxylating, oxoacyl- and enoyl-reducing and thioester-hydrolysing) (EC 1.3.1.10, 2.3.1.85), encoded by PPSC2_c0080.
- H(+) + trans-Oct-2-enoyl-[acp] + NADPH <=> NADP(+) + octanoyl-[acyl-carrier protein] in the intracellular. Octanoyl-[acyl-carrier protein]:malonyl-CoA C-acyltransferase(decarboxylating, oxoacyl- and enoyl-reducing and thioester-hydrolysing) (EC 1.3.1.10, 2.3.1.85), encoded by PPSC2_c0080.
- H(+) + trans-Hex-2-enoyl-[acp] + NADPH <=> Hexanoyl-[acp] + NADP(+) in the intracellular. Hexanoyl-[acyl-carrier protein]:oxoacyl- and enoyl-reducing and thioester-hydrolysing) (EC 1.3.1.10, 2.3.1.85), encoded by PPSC2_c0080.
- CO(2) + 3-Oxooctanoyl-[acp] + holo-[acyl-carrier protein] <=> carboxyacetyl-[acyl-carrier protein] + Hexanoyl-[acp] in the intracellular. hexanoyl-[acyl-carrier protein]:malonyl-[acyl-carrier-protein] C-acyltransferase (decarboxylating) (EC 2.3.1.179, 2.3.1.180, 2.3.1.41, 2.3.1.85, 2.3.1.86), encoded by PPSC2_c1945 or PPSC2_c2053.
- H(+) + NADH(2-) + trans-Hex-2-enoyl-[acp] <=> Hexanoyl-[acp] + NAD(+) in the intracellular. Hexanoyl-[acyl-carrier protein]:malonyl-CoA C-acyltransferase(decarboxylating, oxoacyl- and enoyl-reducing) (EC 1.3.1.9, 2.3.1.86), encoded by PPSC2_c0080.
- H(+) + NADH(2-) + trans-Tetradec-2-enoyl-[acp] <=> myristoyl-[acyl-carrier protein] + NAD(+) in the intracellular. Tetradecanoyl-[acyl-carrier protein]:malonyl-CoA C-acyltransferase(decarboxylating, oxoacyl- and enoyl-reducing) (EC 1.3.1.9, 2.3.1.86), encoded by PPSC2_c0080.
- H(+) + NADH(2-) + trans-Oct-2-enoyl-[acp] <=> NAD(+) + octanoyl-[acyl-carrier protein] in the intracellular. Octanoyl-[acyl-carrier protein]:malonyl-CoA C-acyltransferase(decarboxylating, oxoacyl- and enoyl-reducing) (EC 1.3.1.9, 2.3.1.86), encoded by PPSC2_c0080.
- H(+) + NADH(2-) + But-2-enoyl-[acyl-carrier protein] <=> Butyryl-[acp] + NAD(+) in the intracellular. Butyryl-[acyl-carrier protein]:malonyl-CoA C-acyltransferase(decarboxylating, oxoacyl- and enoyl-reducing) (EC 1.3.1.9, 2.3.1.86), encoded by PPSC2_c0080.
- CO(2) + 3-Oxohexanoyl-[acp] + holo-[acyl-carrier protein] <=> carboxyacetyl-[acyl-carrier protein] + Butyryl-[acp] in the intracellular. butyryl-[acyl-carrier protein]:malonyl-[acyl-carrier-protein] C-acyltransferase (decarboxylating) (EC 2.3.1.179, 2.3.1.180, 2.3.1.41, 2.3.1.85, 2.3.1.86), encoded by PPSC2_c1945 or PPSC2_c2053.
- H(+) + But-2-enoyl-[acyl-carrier protein] + NADPH <=> Butyryl-[acp] + NADP(+) in the intracellular. Butyryl-[acyl-carrier protein]:malonyl-CoA C-acyltransferase(decarboxylating, oxoacyl- and enoyl-reducing and thioester-hydrolysing) (EC 1.3.1.10), encoded by PPSC2_c0080.
- CO(2) + 3-Oxodecanoyl-[acp] + holo-[acyl-carrier protein] <=> carboxyacetyl-[acyl-carrier protein] + octanoyl-[acyl-carrier protein] in the intracellular. Octanoyl-[acyl-carrier protein]:malonyl-[acyl-carrier-protein] C-acyltransferase (decarboxylating) (EC 2.3.1.179, 2.3.1.180, 2.3.1.41, 2.3.1.85, 2.3.1.86), encoded by PPSC2_c1945 or PPSC2_c2053.
- CoA + carboxyacetyl-[acyl-carrier protein] <=> malonyl-CoA(5-) + holo-[acyl-carrier protein] in the intracellular. Malonyl-CoA:[acyl-carrier-protein] S-malonyltransferase (EC 2.3.1.0, 2.3.1.39, 2.3.1.85, 2.3.1.86), encoded by PPSC2_c0992 or PPSC2_c2050 or PPSC2_c2651.
- H(+) + malonyl-CoA(5-) + ADP + phosphate <=> acetyl-CoA(4-) + ATP + bicarbonate in the intracellular. Acetyl-CoA:carbon-dioxide ligase (ADP-forming) (EC 6.4.1.2), encoded by PPSC2_c1743 or PPSC2_c1744 or PPSC2_c3228 or PPSC2_c3229.
- diphosphate(3-) + AMP + palmitoyl-CoA <=> palmitate + CoA + ATP in the intracellular. Palmitate:CoA ligase (AMP-forming) (EC 6.2.1.12, 6.2.1.3), encoded by MetaCyc_GBY1_84_MONOMER.

Genes: PPSC2_c0080, PPSC2_c0085, PPSC2_c4943, PPSC2_c1945, PPSC2_c2053, PPSC2_c2051, PPSC2_c2163, PPSC2_c2569, PPSC2_c2845, PPSC2_c4390, PPSC2_c5085, PPSC2_c5301, PPSC2_c5306, PPSC2_c0841, PPSC2_c2049, PPSC2_c3420, PPSC2_c0992, PPSC2_c2050, PPSC2_c2651, PPSC2_c1743, PPSC2_c1744, PPSC2_c3228, PPSC2_c3229, MetaCyc_GBY1_84_MONOMER

Subsystem: Fatty acid biosynthesis